One subsystem of AGORA 1.03 Bifidobacterium angulatum DSM 20098, a genome-scale metabolic model of Bifidobacterium angulatum DSM 20098: 22 reactions and 10 genes.

1. 4-amino-4-deoxychorismate synthase, EC 2.6.1.85
   chorismate + L-glutamine => 4-amino-4-deoxychorismate + L-glutamate(1-)  (cytosol)
   Genes: 518635.5.peg.299

2. dihydrofolate synthase, EC 6.3.2.12, 6.3.2.17
   ATP + Dihydropteroate + L-glutamate(1-) => ADP + 7,8-Dihydrofolate + H+ + phosphate  (cytosol)
   Genes: 518635.5.peg.694

3. dihydrofolate reductase
   7,8-Dihydrofolate + NADP+ <=> Folate + NADPH  (cytosol)
   Genes: 518635.5.peg.149

4. Dihydrofolate Reductase, EC 1.5.1.3
   7,8-Dihydrofolate + H+ + NADPH <=> NADP+ + 5,6,7,8-Tetrahydrofolate  (cytosol)
   Genes: 518635.5.peg.149

5. TetrahydrofolateL-glutamate gamma-ligase (ADP-forming), EC 6.3.2.17
   ATP + L-glutamate(1-) + 5,6,7,8-Tetrahydrofolate => ADP + H+ + phosphate + Tetrahydrofolyl-[Glu](2)  (cytosol)
   Genes: 518635.5.peg.694

6. Formate-Tetrahydrofolate Ligase
   ATP + Formate + 5,6,7,8-Tetrahydrofolate => 10-Formyltetrahydrofolate + ADP + phosphate  (cytosol)
   Genes: 518635.5.peg.1522

7. Folylpolyglutamate Synthetase (10Fthf)
   10-Formyltetrahydrofolate + ATP + 4 L-glutamate(1-) => 10-formyltetrahydrofolate-[Glu](5) + ADP + 3 H2O + H+ + phosphate  (cytosol)
   Genes: 518635.5.peg.694

8. Methenyltetrahydrofolate Cyclohydrolase, EC 1.5.1.15, 3.5.4.9
   H2O + 5,10-Methenyltetrahydrofolate <=> 10-Formyltetrahydrofolate + H+  (cytosol)
   Genes: 518635.5.peg.1160 or 518635.5.peg.1522

9. Glycine Cleavage System, EC 1.4.4.2, 1.8.1.4, 2.1.2.10
   Glycine + NAD+ + 5,6,7,8-Tetrahydrofolate => CO2 + 5,10-Methylenetetrahydrofolate + NADH + Ammonium  (cytosol)

10. methylenetetrahydrofolate reductase NADPH2
   5-Methyltetrahydrofolate + NADP+ <=> 2 H+ + 5,10-Methylenetetrahydrofolate + NADPH  (cytosol)
   Genes: 518635.5.peg.858

11. Methylenetetrahydrofolate Dehydrogenase (NADP), EC 1.5.1.5
   5,10-Methylenetetrahydrofolate + NADP+ <=> 5,10-Methenyltetrahydrofolate + NADPH  (cytosol)
   Genes: 518635.5.peg.1160

12. Methylenetetrahydrofolate Dehydrogenase (NAD), EC 1.5.1.15
   5,10-Methylenetetrahydrofolate + NAD+ <=> 5,10-Methenyltetrahydrofolate + NADH  (cytosol)

13. 5-Methyltetrahydrofolate:NAD+ Oxidoreductase / Ec:1.5.1.20
   5-Methyltetrahydrofolate + NAD+ <=> 2 H+ + 5,10-Methylenetetrahydrofolate + NADH  (cytosol)
   Genes: 518635.5.peg.858

14. alkaline phosphatase (Dihydroneopterin), EC 3.1.3.1
   7,8-dihydroneopterin 3-triphosphate(4-) + 3 H2O => Dihydroneopterin + 2 H+ + 3 phosphate  (cytosol)
   Genes: 518635.5.peg.1103

15. dihydroneopterin aldolase
   Dihydroneopterin => 2-Amino-4-hydroxy-6-hydroxymethyl-7,8-dihydropteridine + glycolaldehyde  (cytosol)
   Genes: 518635.5.peg.1557

16. dihydropteroate synthase
   2-Amino-4-hydroxy-6-hydroxymethyl-7,8-dihydropteridine + 4-Aminobenzoate => Dihydropteroate + H2O  (cytosol)
   Genes: 518635.5.peg.1556

17. 2-amino-4-hydroxy-6-hydroxymethyldihydropteridine diphosphokinase
   2-Amino-4-hydroxy-6-hydroxymethyl-7,8-dihydropteridine + ATP => 2-Amino-4-hydroxy-6-hydroxymethyl-7,8-dihydropteridine diphosphate + AMP + H+  (cytosol)
   Genes: 518635.5.peg.1557

18. dihydropteroate synthase, EC 2.5.1.15
   2-Amino-4-hydroxy-6-hydroxymethyl-7,8-dihydropteridine diphosphate + 4-Aminobenzoate => Dihydropteroate + Diphosphate  (cytosol)
   Genes: 518635.5.peg.1556

19. GTP 7, 8-8, 9-Dihydrolase, EC 3.5.4.16
   GTP + H2O => Formamidopyrimidine nucleoside triphosphate  (cytosol)
   Genes: 518635.5.peg.1555

20. Formamidopyrimidine Nucleoside Triphosphate 7, 8-8, 9-Dihydrolase, EC 3.5.4.16
   Formamidopyrimidine nucleoside triphosphate + H2O => 2,5-Diaminopyrimidine nucleoside triphosphate + Formate + H+  (cytosol)
   Genes: 518635.5.peg.1555

21. GTP 7, 8-8, 9-Dihydrolase, EC 3.5.4.16
   2,5-Diaminopyrimidine nucleoside triphosphate => 2,5-Diamino-6-(5-triphosphoryl-3,4-trihydroxy-2-oxopentyl)- amino-4-oxopyrimidine  (cytosol)
   Genes: 518635.5.peg.1555

22. 2-Amino-4-Hydroxy-6- (Erythro-1, 2, 3-Trihydroxypropyl) Dihydropteridine Triphosphate 7, 8-8, 9-Dihydrolase, EC 3.5.4.16
   7,8-dihydroneopterin 3-triphosphate(4-) + H2O => 2,5-Diamino-6-(5-triphosphoryl-3,4-trihydroxy-2-oxopentyl)- amino-4-oxopyrimidine  (cytosol)
   Genes: 518635.5.peg.1555

Subsystem: Folate metabolism